One subsystem of blankName (saracardoso/Metabolic_Models), a genome-scale metabolic model of Homo sapiens: 11 reactions and 8 genes.

- NAD+ + pregnenolone -> H+ + NADH + pregn-5-ene-3,20-dione in the cytosol. MAR01979 (EC 1.1.1.145), encoded by HSD3B1 or HSD3B2. PMID 2243100, 2770297, 1944309, 12832414. Closed in the default model.
- pregn-5-ene-3,20-dione -> progesterone in the cytosol. MAR01980 (EC 5.3.3.1), encoded by HSD3B1 or HSD3B2. PMID 2243100, 2770297, 1944309, 12832414. Closed in the default model.
- H+ + NADPH + O2 + progesterone -> 17alpha-hydroxyprogesterone + H2O + NADP+ in the cytosol. MAR01981 (EC 1.14.99.9), encoded by CYP17A1. PMID 10406467.
- 17alpha-hydroxyprogesterone + NADPH + O2 -> 4-androstene-3,17-dione + acetate + H2O + NADP+ in the cytosol. MAR01985 (EC 1.14.99.-), encoded by CYP17A1 or BCO2. PMID 7578007, 10049998, 10049998, 7578007.
- 17alpha-hydroxyprogesterone + H+ + NADPH + O2 -> 11-deoxycortisol + H2O + NADP+ in the cytosol. MAR01988 (EC 1.14.99.10), encoded by CYP21A2. PMID 3487786, 3038528.
- 17alpha-hydroxyprogesterone + NADPH + O2 <-> 4-androstene-3,17-dione + acetate + H2O + NADP+ in the endoplasmic reticulum. MAR01987 (EC 1.14.99.-), encoded by CYP17A1 or BCO2. PMID 7578007, 10049998, 10049998, 7578007.
- 11-deoxycortisol + H+ + NADPH + O2 -> cortisol + H2O + NADP+ in the mitochondria. MAR01995 (EC 1.14.15.4), encoded by CYP11B1 or CYP11B2. PMID 2592361, 1741400, 9536209. Closed in the default model.
- cortisol + H+ + 2 NADPH + O2 -> 11beta-hydroxyandrost-4-ene-3,17-dione + acetate + 2 H2O + 2 NADP+ in the mitochondria. MAR02000 (EC 1.14.15.4, 1.14.99.-), encoded by CYP17A1 or CYP11B1 or CYP11B2 or BCO2. PMID 10049998.
- cortisol + NADP+ -> cortisone + H+ + NADPH in the cytosol. MAR01996 (EC 1.1.1.146), encoded by HSD11B1. PMID 1885595.
- cortisol + H+ + 2 NADPH + O2 -> 11beta-hydroxyandrost-4-ene-3,17-dione + acetate + 2 H2O + 2 NADP+ in the cytosol. MAR01999 (EC 1.14.15.4, 1.14.99.9), encoded by CYP17A1 or CYP11B1 or CYP11B2 or BCO2. PMID 10049998.
- cortisol + H+ + 2 NADPH + O2 -> 11beta-hydroxyandrost-4-ene-3,17-dione + acetate + 2 H2O + 2 NADP+ in the endoplasmic reticulum. MAR02001 (EC 1.14.15.4, 1.14.99.-), encoded by CYP17A1 or CYP11B1 or CYP11B2 or BCO2. PMID 10049998.

Subsystem: Glucocorticoid biosynthesis